iRhto1108C (ranaabarghout/kinGEMs): Alanine, aspartate and glutamate metabolism
Organism: an organism or community that the file does not name
3 reactions and 3 genes.
The model file names no subsystems; reactions are grouped by the subsystem or pathway that their identifiers have in BiGG, VMH, KEGG or MetaCyc, so a group may be only a fragment of its pathway.

1. 2-oxoglutaramate amidohydrolase, EC 3.5.1.3
   2-Oxoglutaramate + H2O => 2-oxoglutarate + ammonium  (cytoplasm)
   Genes: NIT3 [rt6557]

2. 2-oxosuccinamate amidohydrolase, EC 3.5.1.3
   2-Oxosuccinamate + H2O => ammonium + oxaloacetate  (cytoplasm)
   Genes: NIT3 [rt6557]

3. aspartate transaminase, EC 2.6.1.1
   L-glutamate + oxaloacetate => 2-oxoglutarate + L-aspartate  (mitochondrion)
   Genes: AAT1 [rt5913] or rt5562